model_spneumoniaeR6 (BioSystemsUM/biomeneco): Phenylalanine, tyrosine and tryptophan biosynthesis
Organism: an organism or community that the file does not name
18 reactions and 21 genes.

- D-Erythrose 4-phosphate + H2O + Phosphoenolpyruvate → 2-Dehydro-3-deoxy-D-arabino-heptonate 7-phosphate + Orthophosphate in the inlasmic. Phosphoenolpyruvate+D-Erythrose4-phosphate+H2O=>2-Dehydro-3-deoxy-D-arabino-heptonate7-phosphate+Orthophosphate (EC 2.5.1.54), encoded by aroF [spr1542] or aroG [spr1543]. KEGG R01826.
- 2-Dehydro-3-deoxy-D-arabino-heptonate 7-phosphate → 3-Dehydroquinate + Orthophosphate in the inlasmic. 2-Dehydro-3-deoxy-D-arabino-heptonate7-phosphate=>3-Dehydroquinate+Orthophosphate (EC 4.2.3.4), encoded by aroB [spr1233]. KEGG R03083.
- 3-Dehydroquinate → H2O + 3-Dehydroshikimate in the inlasmic. 3-Dehydroquinate=>3-Dehydroshikimate+H2O (EC 4.2.1.10), encoded by aroD [spr1235]. KEGG R03084.
- 3-Dehydroshikimate + H+ + NADPH → Shikimate + NADP+ in the inlasmic. 3-Dehydroshikimate+NADPH+H+=>Shikimate+NADP+ (EC 1.1.1.25, 1.1.1.282), encoded by aroE [spr1234]. KEGG R02413.
- Shikimate + ATP → Shikimate 3-phosphate + ADP in the inlasmic. ATP+Shikimate=>ADP+Shikimate3-phosphate (EC 2.7.1.71), encoded by aroK [spr1228]. KEGG R02412.
- Phosphoenolpyruvate + Shikimate 3-phosphate → Orthophosphate + 5-O-(1-Carboxyvinyl)-3-phosphoshikimate in the inlasmic. Phosphoenolpyruvate+Shikimate3-phosphate=>Orthophosphate+5-O-(1-Carboxyvinyl)-3-phosphoshikimate (EC 2.5.1.19), encoded by aroA [spr1229]. KEGG R03460.
- 5-O-(1-Carboxyvinyl)-3-phosphoshikimate → Chorismate + Orthophosphate in the inlasmic. 5-O-(1-Carboxyvinyl)-3-phosphoshikimate=>Chorismate+Orthophosphate (EC 4.2.3.5), encoded by aroC [spr1232]. KEGG R01714.
- Chorismate + NH3 → H2O + Pyruvate + Anthranilate in the inlasmic. Chorismate+NH3=>Anthranilate+Pyruvate+H2O (EC 4.1.3.27), encoded by trpD [spr1635] or (trpG [spr1636] and trpE [spr1637]). KEGG R00985.
- 5-Phospho-alpha-D-ribose 1-diphosphate + Anthranilate ⇌ N-(5-Phospho-D-ribosyl)anthranilate + Diphosphate in the inlasmic. Anthranilate+5-Phospho-alpha-D-ribose1-diphosphate<=>N-(5-Phospho-D-ribosyl)anthranilate+Diphosphate, encoded by trpD [spr1635]. KEGG R01073.
- N-(5-Phospho-D-ribosyl)anthranilate ⇌ 1-(2-Carboxyphenylamino)-1-deoxy-D-ribulose 5-phosphate in the inlasmic. N-(5-Phospho-D-ribosyl)anthranilate<=>1-(2-Carboxyphenylamino)-1-deoxy-D-ribulose5-phosphate (EC 5.3.1.24), encoded by trpF [spr1633] or trpC [spr1634]. KEGG R03509.
- 1-(2-Carboxyphenylamino)-1-deoxy-D-ribulose 5-phosphate ⇌ H2O + Indoleglycerol phosphate + CO2 in the inlasmic. 1-(2-Carboxyphenylamino)-1-deoxy-D-ribulose5-phosphate<=>Indoleglycerolphosphate+CO2+H2O (EC 4.1.1.48), encoded by trpC [spr1634]. KEGG R03508.
- Indoleglycerol phosphate + L-Serine → H2O + L-Tryptophan + D-Glyceraldehyde 3-phosphate in the inlasmic. L-Serine+Indoleglycerolphosphate=>L-Tryptophan+D-Glyceraldehyde3-phosphate+H2O (EC 4.2.1.20), encoded by (trpA [spr1631] and trpB [spr1632]) or trpB [spr1632]. KEGG R02722.
- Chorismate + L-Glutamine → Pyruvate + Anthranilate + L-Glutamate in the inlasmic. Chorismate+L-Glutamine=>Anthranilate+Pyruvate+L-Glutamate (EC 4.1.3.27), encoded by trpD [spr1635] or (trpG [spr1636] and trpE [spr1637]). KEGG R00986.
- 2-Oxoglutarate + L-Tyrosine ⇌ 3-(4-Hydroxyphenyl)pyruvate + L-Glutamate in the inlasmic. L-Tyrosine+2-Oxoglutarate<=>3-(4-Hydroxyphenyl)pyruvate+L-Glutamate (EC 2.6.1.1, 2.6.1.5, 2.6.1.57, 2.6.1.9), encoded by aspB [spr1399] or aspC [spr0035] or spr1404. KEGG R00734.
- 2-Oxoglutarate + L-Phenylalanine ⇌ Phenylpyruvate + L-Glutamate in the inlasmic. L-Phenylalanine+2-Oxoglutarate<=>Phenylpyruvate+L-Glutamate (EC 2.6.1.1, 2.6.1.5, 2.6.1.57, 2.6.1.9), encoded by aspC [spr0035] or spr1404 or aspB [spr1399]. KEGG R00694.
- Chorismate → Prephenate in the inlasmic. Chorismate=>Prephenate (EC 5.4.99.5), encoded by spr1174. KEGG R01715.
- Prephenate + NAD+ → NADH + H+ + 3-(4-Hydroxyphenyl)pyruvate + CO2 in the inlasmic. Prephenate+NAD+=>3-(4-Hydroxyphenyl)pyruvate+CO2+NADH+H+ (EC 1.3.1.12), encoded by aroA [spr1229] or tyrA [spr1231]. KEGG R01728.
- Prephenate → H2O + Phenylpyruvate + CO2 in the inlasmic. Prephenate=>Phenylpyruvate+H2O+CO2 (EC 4.2.1.51, 4.2.1.91), encoded by pheA [spr1227]. KEGG R01373.